One subsystem of filtered-Reactions.tbl (DriesClose/Validation-PaRMMoSaHN), a genome-scale metabolic model of an organism or community that the file does not name: 6 reactions and 1 gene.

- H+ + NADPH + 4-Coumaroyl-CoA <=> NADP + CoA + p-Coumaraldehyde in the cytosol. 4-Hydroxycinnamyl aldehyde:NADP+ oxidoreductase (CoA-hydroxycinnamoylating) (EC 1.2.1.44), encoded by HFBJIN_18575.
- NADP + CoA + Caffeyl aldehyde <=> H+ + NADPH + Caffeoyl-CoA in the cytosol. Caffeic aldehyde:NADP+ oxidoreductase (CoA-caffeoylating) (EC 1.2.1.44), encoded by HFBJIN_18575.
- NADP + CoA + Ferulaldehyde <=> H+ + NADPH + Feruloyl-CoA in the cytosol. Coniferyl aldehyde:NADP+ oxidoreductase (CoA-feruloylating) (EC 1.2.1.44), encoded by HFBJIN_18575.
- H+ + NADPH + Sinapoyl-CoA <=> NADP + CoA + Sinapaldehyde in the cytosol. sinapoyl aldehyde:NADP+ oxidoreductase (CoA-sinapoylating) (EC 1.2.1.44), encoded by HFBJIN_18575.
- NADP + CoA + Cinnamaldehyde <=> H+ + NADPH + Cinnamoyl-CoA in the cytosol. cinnamaldehyde:NADP+ oxidoreductase (CoA-cinnamoylating) (EC 1.2.1.44), encoded by HFBJIN_18575.
- NADPH + 5-Hydroxyferuloyl-CoA <=> NADP + CoA + 5-Hydroxyconiferaldehyde in the cytosol. cinnamaldehyde:NADP+ oxidoreductase (CoA-cinnamoylating) (EC 1.2.1.44), encoded by HFBJIN_18575.

Subsystem: capsiconiate biosynthesis